AGORA2 Streptococcus pneumoniae PNI0002: Tetrahydrobiopterin metabolism
Organism: Streptococcus pneumoniae PNI0002
3 reactions and 2 genes.

1. 6, 7-Dihydropteridine Reductase (DHPR), EC 1.5.1.34
   6,7-dihydrobiopterin + H+ + NADH → NAD+ + 5,6,7,8-tetrahydrobiopterin  (cytosol)
   Genes: PNI0002_RS03715
   MetaNetX MNXR97436

2. GTP Cyclohydrolase I (GTPCI), EC 3.5.4.16
   GTP + H2O → 7,8-dihydroneopterin 3-triphosphate(4-) + Formate + H+  (cytosol)
   Genes: 1159087.3.1014_1.peg
   Rhea 17476; KEGG R00424; MetaNetX MNXR100453

3. NADPH:6, 7-Dihydropteridine Oxidoreductase Ec:1.5.1.34 (r0398)
   6,7-dihydrobiopterin + H+ + NADPH → NADP+ + 5,6,7,8-tetrahydrobiopterin  (cytosol)
   Genes: PNI0002_RS03715
   MetaNetX MNXR105334